# Microbial metabolism in diverse environments - Leptolyngbya sp. O-77
KEGG pathway let01120
Organism: Leptolyngbya sp. O-77 (Prokaryotes > Bacteria > Cyanobacteriota > Leptolyngbya)
The steps and any description are KEGG's general ones. This genome's genes are matched to them by orthology.
Class: Pathway map

[Reductive pentose phosphate cycle (Calvin cycle) (module M00165, complete in this genome)]
1. CO2 + D-Ribulose 1,5-bisphosphate <=> 3-Phospho-D-glycerate. D-Ribulose 1,5-bisphosphate + CO2 + H2O <=> 2 3-Phospho-D-glycerate (R00024, EC 4.1.1.39). Catalysed by ribulose-bisphosphate carboxylase large chain: cbbL (O77CONTIG1_01322); ribulose-bisphosphate carboxylase small chain: cbbS (O77CONTIG1_01324).
2. 3-Phospho-D-glycerate <=> 3-Phospho-D-glyceroyl phosphate. ATP + 3-Phospho-D-glycerate <=> ADP + 3-Phospho-D-glyceroyl phosphate (R01512, EC 2.7.2.3). Catalysed by phosphoglycerate kinase: pgk (O77CONTIG1_02705).
3. 3-Phospho-D-glyceroyl phosphate <=> D-Glyceraldehyde 3-phosphate. D-Glyceraldehyde 3-phosphate + Orthophosphate + NAD+ <=> 3-Phospho-D-glyceroyl phosphate + NADH + H+ (R01061, EC 1.2.1.12, 1.2.1.59). Catalysed by glyceraldehyde 3-phosphate dehydrogenase (phosphorylating): gap1 (O77CONTIG1_00232); glyceraldehyde-3-phosphate dehydrogenase (NAD(P)+) (phosphorylating): gap2 (O77CONTIG1_02614). Alternatively: D-Glyceraldehyde 3-phosphate + Orthophosphate + NADP+ <=> 3-Phospho-D-glyceroyl phosphate + NADPH + H+ (R01063, EC 1.2.1.59). Catalysed by glyceraldehyde-3-phosphate dehydrogenase (NAD(P)+) (phosphorylating): gap2.
4. D-Glyceraldehyde 3-phosphate <=> Glycerone phosphate (R01015, EC 5.3.1.1). Catalysed by triosephosphate isomerase (TIM): tpiA (O77CONTIG1_02882).
5. D-Glyceraldehyde 3-phosphate + Glycerone phosphate <=> D-Fructose 1,6-bisphosphate. D-Fructose 1,6-bisphosphate <=> Glycerone phosphate + D-Glyceraldehyde 3-phosphate (R01068, EC 4.1.2.13). Catalysed by fructose-bisphosphate aldolase, class II: fda (O77CONTIG1_00555).
6. D-Fructose 1,6-bisphosphate <=> D-Fructose 6-phosphate. D-Fructose 1,6-bisphosphate + H2O <=> D-Fructose 6-phosphate + Orthophosphate (R00762, EC 3.1.3.11). Catalysed by fructose-1,6-bisphosphatase I: fbp_2 (O77CONTIG1_02567); fructose-1,6-bisphosphatase II / sedoheptulose-1,7-bisphosphatase: O77CONTIG1_03755.
7. D-Fructose 6-phosphate + D-Glyceraldehyde 3-phosphate <=> D-Erythrose 4-phosphate + D-Xylulose 5-phosphate (R01067, EC 2.2.1.1). Catalysed by transketolase: tkt (O77CONTIG1_03492).
8. D-Erythrose 4-phosphate + Glycerone phosphate <=> Sedoheptulose 1,7-bisphosphate. Sedoheptulose 1,7-bisphosphate <=> Glycerone phosphate + D-Erythrose 4-phosphate (R01829, EC 4.1.2.13). Catalysed by fructose-bisphosphate aldolase, class II: fda.
9. From the product of step 7: D-Erythrose 4-phosphate + D-Fructose 6-phosphate <=> Sedoheptulose 7-phosphate + D-Glyceraldehyde 3-phosphate. Sedoheptulose 7-phosphate + D-Glyceraldehyde 3-phosphate <=> D-Erythrose 4-phosphate + D-Fructose 6-phosphate (R08575, EC 2.2.1.2). Catalysed by transaldolase: tal (O77CONTIG1_02706).
10. From the product of step 8: Sedoheptulose 1,7-bisphosphate <=> Sedoheptulose 7-phosphate. Sedoheptulose 1,7-bisphosphate + H2O <=> Sedoheptulose 7-phosphate + Orthophosphate (R01845, EC 3.1.3.11, 3.1.3.37). Catalysed by fructose-1,6-bisphosphatase II / sedoheptulose-1,7-bisphosphatase: O77CONTIG1_03755.
11. Sedoheptulose 7-phosphate + D-Glyceraldehyde 3-phosphate <=> D-Ribose 5-phosphate + D-Xylulose 5-phosphate (R01641, EC 2.2.1.1). Catalysed by transketolase: tkt.
12. D-Ribose 5-phosphate <=> D-Ribulose 5-phosphate (R01056, EC 5.3.1.6). Catalysed by ribose 5-phosphate isomerase A: rpiA (O77CONTIG1_03127).
13. From the product of step 11: D-Xylulose 5-phosphate <=> D-Ribulose 5-phosphate. D-Ribulose 5-phosphate <=> D-Xylulose 5-phosphate (R01529, EC 5.1.3.1). Catalysed by ribulose-phosphate 3-epimerase: rpe (O77CONTIG1_00829).
14. D-Ribulose 5-phosphate <=> D-Ribulose 1,5-bisphosphate. ATP + D-Ribulose 5-phosphate <=> ADP + D-Ribulose 1,5-bisphosphate (R01523, EC 2.7.1.19). Catalysed by phosphoribulokinase: prk_1 (O77CONTIG1_01931), prk_2 (O77CONTIG1_02037).

[Pentose phosphate pathway (Pentose phosphate cycle) (module M00004, complete in this genome)]
1. beta-D-Glucose 6-phosphate <=> D-Glucono-1,5-lactone 6-phosphate. beta-D-Glucose 6-phosphate + NADP+ <=> D-Glucono-1,5-lactone 6-phosphate + NADPH + H+ (R02736, EC 1.1.1.363, 1.1.1.49). Catalysed by glucose-6-phosphate 1-dehydrogenase: zwf (O77CONTIG1_02566). Alternatively: beta-D-Glucose 6-phosphate + NAD+ <=> D-Glucono-1,5-lactone 6-phosphate + NADH + H+ (R10907, EC 1.1.1.363). Catalysed by glucose-6-phosphate 1-dehydrogenase: zwf.
2. D-Glucono-1,5-lactone 6-phosphate <=> 6-Phospho-D-gluconate. D-Glucono-1,5-lactone 6-phosphate + H2O <=> 6-Phospho-D-gluconate (R02035, EC 3.1.1.31). Catalysed by 6-phosphogluconolactonase: pgl (O77CONTIG1_03514).
3. 6-Phospho-D-gluconate <=> D-Ribulose 5-phosphate. 6-Phospho-D-gluconate + NADP+ <=> D-Ribulose 5-phosphate + CO2 + NADPH + H+ (R01528, EC 1.1.1.44). Catalysed by 6-phosphogluconate dehydrogenase: gnd (O77CONTIG1_01871). Alternatively: 6-Phospho-D-gluconate + NAD+ <=> D-Ribulose 5-phosphate + CO2 + NADH + H+ (R10221, EC 1.1.1.343). Catalysed by 6-phosphogluconate dehydrogenase: gnd.
4. D-Ribulose 5-phosphate <=> D-Xylulose 5-phosphate. Reaction R01529 (rpe), as in step 13 of module M00165.
5. From the product of step 3: D-Ribulose 5-phosphate <=> D-Ribose 5-phosphate. Reaction R01056 (rpiA), as in step 12 of module M00165.
6. D-Ribose 5-phosphate + D-Xylulose 5-phosphate <=> Sedoheptulose 7-phosphate + D-Glyceraldehyde 3-phosphate. Reaction R01641 (tkt), as in step 11 of module M00165.
7. Sedoheptulose 7-phosphate + D-Glyceraldehyde 3-phosphate <=> D-Erythrose 4-phosphate + D-Fructose 6-phosphate. Reaction R08575 (tal), as in step 9 of module M00165.
8. D-Erythrose 4-phosphate + D-Xylulose 5-phosphate <=> D-Fructose 6-phosphate + D-Glyceraldehyde 3-phosphate. Reaction R01067 (tkt), as in step 7 of module M00165.
9. D-Fructose 6-phosphate <=> alpha-D-Glucose 6-phosphate. alpha-D-Glucose 6-phosphate <=> D-Fructose 6-phosphate (R13199, EC 5.3.1.9). Catalysed by glucose-6-phosphate isomerase: pgi (O77CONTIG1_01121).
10. alpha-D-Glucose 6-phosphate <=> beta-D-Glucose 6-phosphate (R02739, EC 5.3.1.9). Catalysed by glucose-6-phosphate isomerase: pgi.

[Assimilatory sulfate reduction, sulfate => H2S (module M00176, complete in this genome)]
1. Sulfate <=> Adenylyl sulfate. ATP + Sulfate <=> Diphosphate + Adenylyl sulfate (R00529, EC 2.7.7.4). Catalysed by sulfate adenylyltransferase: sat (O77CONTIG1_02234).
2. Adenylyl sulfate <=> 3'-Phosphoadenylyl sulfate. ATP + Adenylyl sulfate <=> ADP + 3'-Phosphoadenylyl sulfate (R00509, EC 2.7.1.25). Catalysed by adenylylsulfate kinase: sat_cysC (O77CONTIG1_03668).
3. 3'-Phosphoadenylyl sulfate <=> Sulfite. Thioredoxin + 3'-Phosphoadenylyl sulfate <=> Thioredoxin disulfide + Sulfite + Adenosine 3',5'-bisphosphate (R02021, EC 1.8.4.8). Catalysed by phosphoadenosine phosphosulfate reductase: cysH (O77CONTIG1_01145).
4. Sulfite <=> Hydrogen sulfide. Hydrogen sulfide + 6 Oxidized ferredoxin + 3 H2O <=> Sulfite + 6 Reduced ferredoxin + 6 H+ (R00859, EC 1.8.7.1). Catalysed by sulfite reductase (ferredoxin): sir_1 (O77CONTIG1_02191).

[Assimilatory nitrate reduction, nitrate => ammonia (module M00531, complete in this genome)]
1. Nitrate <=> Nitrite. Nitrite + H2O + 2 Oxidized ferredoxin <=> Nitrate + 2 Reduced ferredoxin (R00791, EC 1.7.7.2). Catalysed by ferredoxin-nitrate reductase: narB (O77CONTIG1_04181).
2. Nitrite <=> Ammonia. Ammonia + 2 H2O + 6 Oxidized ferredoxin <=> Nitrite + 6 Reduced ferredoxin + 6 H+ (R00790, EC 1.7.7.1). Catalysed by ferredoxin-nitrite reductase: sir_2 (O77CONTIG1_04175).

[Phosphate acetyltransferase-acetate kinase pathway, acetyl-CoA => acetate (module M00579, complete in this genome)]
1. Acetyl-CoA <=> Acetyl phosphate. Acetyl-CoA + Orthophosphate <=> CoA + Acetyl phosphate (R00230, EC 2.3.1.8). Catalysed by phosphate acetyltransferase: pta (O77CONTIG1_03187).
2. Acetyl phosphate <=> Acetate. ATP + Acetate <=> ADP + Acetyl phosphate (R00315, EC 2.7.2.1). Catalysed by acetate kinase: ackA (O77CONTIG1_00347).

[CAM (Crassulacean acid metabolism), dark (module M00168, complete in this genome)]
1. Phosphoenolpyruvate + CO2 <=> Oxaloacetate. Orthophosphate + Oxaloacetate <=> H2O + Phosphoenolpyruvate + CO2 (R00345, EC 4.1.1.31). Catalysed by phosphoenolpyruvate carboxylase: ppc (O77CONTIG1_00648).
2. Oxaloacetate <=> (S)-Malate. (S)-Malate + NAD+ <=> Oxaloacetate + NADH + H+ (R00342, EC 1.1.1.37). Catalysed by malate dehydrogenase: mdh (O77CONTIG1_04010).

[Reductive citrate cycle (Arnon-Buchanan cycle) (module M00173, partly present)]
1. Acetyl-CoA <=> Pyruvate. Reaction R01196 or R10866. No gene is listed for this step.
2. Pyruvate <=> Phosphoenolpyruvate. ATP + Pyruvate + H2O <=> AMP + Phosphoenolpyruvate + Orthophosphate (R00199, EC 2.7.9.2). Catalysed by pyruvate, water dikinase: cmdD_1 (O77CONTIG1_00825), ppsA_1 (O77CONTIG1_01279), ppsA_2 (O77CONTIG1_04144).
3. Phosphoenolpyruvate <=> Oxaloacetate. Reaction R00345 (ppc), as in step 1 of module M00168.
4. Oxaloacetate <=> (S)-Malate. Reaction R00342 (mdh), as in step 2 of module M00168.
5. (S)-Malate <=> Fumarate. Reaction R01082. No gene is listed for this step.
6. Fumarate <=> Succinate. Quinone + Succinate <=> Hydroquinone + Fumarate (R02164, EC 1.3.5.1). Catalysed by succinate dehydrogenase flavoprotein subunit: sdhA (O77CONTIG1_01846); succinate dehydrogenase iron-sulfur subunit: sdhB (O77CONTIG1_01024); succinate dehydrogenase cytochrome b subunit: O77CONTIG1_02275.
7. Succinate <=> Succinyl-CoA. ATP + Succinate + CoA <=> ADP + Orthophosphate + Succinyl-CoA (R00405, EC 6.2.1.5). Catalysed by succinyl-CoA synthetase alpha subunit: sucD (O77CONTIG1_02366); succinyl-CoA synthetase beta subunit: sucC (O77CONTIG1_02365).
8. Succinyl-CoA <=> 2-Oxoglutarate. Reaction R01197. No gene is listed for this step.
9. 2-Oxoglutarate <=> Isocitrate. Isocitrate + NADP+ <=> 2-Oxoglutarate + CO2 + NADPH + H+ (R00267, EC 1.1.1.42). Catalysed by isocitrate dehydrogenase: icd (O77CONTIG1_03703).
10. Isocitrate <=> cis-Aconitate. Isocitrate <=> cis-Aconitate + H2O (R01900, EC 4.2.1.3). Catalysed by aconitate hydratase 2 / 2-methylisocitrate dehydratase: acnB (O77CONTIG1_00373).
11. cis-Aconitate <=> Citrate. Citrate <=> cis-Aconitate + H2O (R01325, EC 4.2.1.3). Catalysed by aconitate hydratase 2 / 2-methylisocitrate dehydratase: acnB.
12. Citrate <=> (3S)-Citryl-CoA. Reaction R01322. No gene is listed for this step.
13. (3S)-Citryl-CoA <=> Oxaloacetate + Acetyl-CoA. Reaction R00354. No gene is listed for this step.

[Further reactions]
Acetyl-CoA <=> Malonyl-CoA. ATP + Acetyl-CoA + HCO3- <=> ADP + Orthophosphate + Malonyl-CoA (R00742, EC 6.4.1.2). Catalysed by acetyl-CoA carboxylase, biotin carboxylase subunit: accC (O77CONTIG1_00999); acetyl-CoA carboxylase carboxyl transferase subunit alpha: accA (O77CONTIG1_01308); acetyl-CoA carboxylase carboxyl transferase subunit beta: accD (O77CONTIG1_03461); acetyl-CoA carboxylase biotin carboxyl carrier protein: accB (O77CONTIG1_02439).
Acetaldehyde <=> Acetyl-CoA. Acetaldehyde + CoA + NAD+ <=> Acetyl-CoA + NADH + H+ (R00228, EC 1.2.1.10). Catalysed by acetaldehyde dehydrogenase / alcohol dehydrogenase: adhE (O77CONTIG1_04148).
Oxaloacetate + Acetyl-CoA <=> Citrate. Citrate + CoA <=> Acetyl-CoA + H2O + Oxaloacetate (R00351, EC 2.3.3.1, 2.3.3.5). Catalysed by citrate synthase: gltA (O77CONTIG1_00387).
Isocitrate <=> Oxalosuccinate. Isocitrate + NADP+ <=> Oxalosuccinate + NADPH + H+ (R01899, EC 1.1.1.42). Catalysed by isocitrate dehydrogenase: icd.
Oxalosuccinate <=> 2-Oxoglutarate. Oxalosuccinate <=> 2-Oxoglutarate + CO2 (R00268, EC 1.1.1.42). Catalysed by isocitrate dehydrogenase: icd.
2-Oxoglutarate <=> L-Glutamate. L-Glutamate + NADP+ + H2O <=> 2-Oxoglutarate + Ammonia + NADPH + H+ (R00248, EC 1.4.1.13, 1.4.1.4). Catalysed by glutamate dehydrogenase (NADP+): rocG (O77CONTIG1_02385); glutamate synthase (NADPH) small chain: gltB_1 (O77CONTIG1_04633).
5-Oxopentanoate <=> Glutarate. 5-Oxopentanoate + NAD+ + H2O <=> Glutarate + NADH + H+ (R02401, EC 1.2.1.20). Catalysed by succinate-semialdehyde dehydrogenase / glutarate-semialdehyde dehydrogenase: gabD1 (O77CONTIG1_01451).
(S)-2-Hydroxyglutarate <=> 2-Oxoglutarate. (S)-2-Hydroxyglutarate + Quinone <=> 2-Oxoglutarate + Hydroquinone (R12217, EC 1.1.5.13). Catalysed by (S)-2-hydroxyglutarate dehydrogenase: lhgO (O77CONTIG1_01355).
Glycine <=> L-Serine. 5,10-Methylenetetrahydrofolate + Glycine + H2O <=> Tetrahydrofolate + L-Serine (R00945, EC 2.1.2.1). Catalysed by glycine hydroxymethyltransferase: glyA (O77CONTIG1_01207).
2-Phospho-D-glycerate <=> Phosphoenolpyruvate. 2-Phospho-D-glycerate <=> Phosphoenolpyruvate + H2O (R00658, EC 4.2.1.11). Catalysed by enolase 1/2/3: eno_1 (O77CONTIG1_01274).
Acetate <=> Acetyl-CoA. ATP + Acetate + CoA <=> AMP + Diphosphate + Acetyl-CoA (R00235, EC 6.2.1.1). Catalysed by acetyl-CoA synthetase: acsA (O77CONTIG1_02492).
10-Formyltetrahydrofolate <=> 5,10-Methenyltetrahydrofolate. 5,10-Methenyltetrahydrofolate + H2O <=> 10-Formyltetrahydrofolate + H+ (R01655, EC 3.5.4.9). Catalysed by methylenetetrahydrofolate dehydrogenase (NADP+) / methenyltetrahydrofolate cyclohydrolase: folD (O77CONTIG1_01453).
5,10-Methenyltetrahydrofolate <=> 5,10-Methylenetetrahydrofolate. 5,10-Methylenetetrahydrofolate + NADP+ <=> 5,10-Methenyltetrahydrofolate + NADPH (R01220, EC 1.5.1.5). Catalysed by methylenetetrahydrofolate dehydrogenase (NADP+) / methenyltetrahydrofolate cyclohydrolase: folD.
5,10-Methylenetetrahydrofolate <=> 5-Methyltetrahydrofolate. 5-Methyltetrahydrofolate + NAD+ <=> 5,10-Methylenetetrahydrofolate + NADH + H+ (R07168, EC 1.5.1.54). Catalysed by methylenetetrahydrofolate reductase (NADH): yitJ (O77CONTIG1_00646).
5-Amino-6-(1-D-ribitylamino)uracil <=> 5-Amino-5-(4-hydroxybenzyl)-6-(D-ribitylimino)-5,6-dihydrouracil. 5-Amino-6-(1-D-ribitylamino)uracil + L-Tyrosine + S-Adenosyl-L-methionine <=> 5-Amino-5-(4-hydroxybenzyl)-6-(D-ribitylimino)-5,6-dihydrouracil + Iminoglycine + L-Methionine + 5'-Deoxyadenosine (R12161, EC 2.5.1.147). Catalysed by 5-amino-6-(D-ribitylamino)uracil---L-tyrosine 4-hydroxyphenyl transferase: mqnE (O77CONTIG1_00551).
5-Amino-5-(4-hydroxybenzyl)-6-(D-ribitylimino)-5,6-dihydrouracil <=> 7,8-Didemethyl-8-hydroxy-5-deazariboflavin. 5-Amino-5-(4-hydroxybenzyl)-6-(D-ribitylimino)-5,6-dihydrouracil + S-Adenosyl-L-methionine <=> 7,8-Didemethyl-8-hydroxy-5-deazariboflavin + Ammonia + L-Methionine + 5'-Deoxyadenosine (R12162, EC 4.3.1.32). Catalysed by 7,8-didemethyl-8-hydroxy-5-deazariboflavin synthase: O77CONTIG1_03950.
(2R)-O-Phospho-3-sulfolactate <=> (2R)-3-Sulfolactate. (2R)-O-Phospho-3-sulfolactate + H2O <=> (2R)-3-Sulfolactate + Orthophosphate (R05789, EC 3.1.3.71). Catalysed by 2-phosphosulfolactate phosphatase: comB_1 (O77CONTIG1_00275).
(2R)-3-Sulfolactate <=> 3-Sulfopyruvate. (2R)-3-Sulfolactate + NAD+ <=> 3-Sulfopyruvate + NADH + H+ (R07136, EC 1.1.1.37). Catalysed by malate dehydrogenase: mdh.
L-Aspartate <=> 4-Phospho-L-aspartate. ATP + L-Aspartate <=> ADP + 4-Phospho-L-aspartate (R00480, EC 2.7.2.4). Catalysed by aspartate kinase: ask (O77CONTIG1_03516).
4-Phospho-L-aspartate <=> L-Aspartate 4-semialdehyde. L-Aspartate 4-semialdehyde + Orthophosphate + NADP+ <=> 4-Phospho-L-aspartate + NADPH + H+ (R02291, EC 1.2.1.11). Catalysed by aspartate-semialdehyde dehydrogenase: asd (O77CONTIG1_03713).
2-Dehydro-3-deoxy-6-phospho-D-gluconate <=> Pyruvate + D-Glyceraldehyde 3-phosphate. 2-Dehydro-3-deoxy-6-phospho-D-gluconate <=> D-Glyceraldehyde 3-phosphate + Pyruvate (R05605, EC 4.1.2.14). Catalysed by 2-dehydro-3-deoxyphosphogluconate aldolase / (4S)-4-hydroxy-2-oxoglutarate aldolase: eda (O77CONTIG1_04323).
3-Oxopropanoate <=> Acetyl-CoA. 3-Oxopropanoate + CoA + NAD+ <=> Acetyl-CoA + CO2 + NADH + H+ (R00705, EC 1.2.1.18, 1.2.1.27). Catalysed by malonate-semialdehyde dehydrogenase (acetylating) / methylmalonate-semialdehyde dehydrogenase: iolA (O77CONTIG1_02637).
3-Oxopropanoate <=> Acetyl-CoA. 3-Oxopropanoate + CoA + NADP+ <=> Acetyl-CoA + CO2 + NADPH + H+ (R00706, EC 1.2.1.18). Catalysed by malonate-semialdehyde dehydrogenase (acetylating) / methylmalonate-semialdehyde dehydrogenase: iolA.
(Z)-But-2-ene-1,2,3-tricarboxylate <=> (2S,3R)-3-Hydroxybutane-1,2,3-tricarboxylate. (2S,3R)-3-Hydroxybutane-1,2,3-tricarboxylate <=> (Z)-But-2-ene-1,2,3-tricarboxylate + H2O (R04425, EC 4.2.1.99). Catalysed by aconitate hydratase 2 / 2-methylisocitrate dehydratase: acnB.
Acetylene <=> Ethylene. Acetylene + Reduced ferredoxin + 2 H+ + ATP + H2O <=> Ethylene + Oxidized ferredoxin + ADP + Orthophosphate (R05496, EC 1.18.6.1). Catalysed by nitrogenase molybdenum-iron protein alpha chain: nifD_2 (O77CONTIG1_04722); nitrogenase iron protein NifH: nifH (O77CONTIG1_04723); nitrogenase molybdenum-iron protein beta chain: nifK1 (O77CONTIG1_04721).
Glycolate <=> Glyoxylate. Glycolate + Oxygen <=> Glyoxylate + Hydrogen peroxide (R00475, EC 1.1.3.15). Catalysed by glycolate dehydrogenase FAD-linked subunit: O77CONTIG1_03370; glycolate dehydrogenase FAD-binding subunit: O77CONTIG1_03706; glycolate dehydrogenase iron-sulfur subunit: lutA (O77CONTIG1_03279).
Glycolate <=> Glyoxylate. Glycolate + Acceptor <=> Glyoxylate + Reduced acceptor (R00476, EC 1.1.99.14). Catalysed by glycolate dehydrogenase FAD-linked subunit: O77CONTIG1_03370; glycolate dehydrogenase FAD-binding subunit: O77CONTIG1_03706; glycolate dehydrogenase iron-sulfur subunit: lutA.
Pyruvate <=> Phosphoenolpyruvate. ATP + Pyruvate <=> ADP + Phosphoenolpyruvate (R00200, EC 2.7.1.40). Catalysed by pyruvate kinase: pyk_1 (O77CONTIG1_01520), ttuE_1 (O77CONTIG1_02991), pyk_2 (O77CONTIG1_04854).
Pyruvate <=> Acetyl-CoA. Pyruvate + CoA + NAD+ <=> Acetyl-CoA + CO2 + NADH + H+ (R00209, EC 1.2.1.104). Catalysed by pyruvate dehydrogenase E1 component subunit alpha: acoA (O77CONTIG1_03416); pyruvate dehydrogenase E1 component subunit beta: bfmBAB (O77CONTIG1_00029); dihydrolipoyl dehydrogenase: lpdA_2 (O77CONTIG1_03326); pyruvate dehydrogenase E2 component (dihydrolipoyllysine-residue acetyltransferase): pdhC (O77CONTIG1_02166).
Pyruvate <=> Acetyl-CoA. Acetyl-CoA + Formate <=> CoA + Pyruvate (R00212, EC 2.3.1.54). Catalysed by formate C-acetyltransferase: pflB (O77CONTIG1_04147).
Succinate semialdehyde <=> Succinate. Succinate semialdehyde + NAD+ + H2O <=> Succinate + NADH + H+ (R00713, EC 1.2.1.16). Catalysed by succinate-semialdehyde dehydrogenase / glutarate-semialdehyde dehydrogenase: gabD1.
Succinate semialdehyde <=> Succinate. Succinate semialdehyde + NADP+ + H2O <=> Succinate + NADPH + H+ (R00714, EC 1.2.1.16, 1.2.1.79). Catalysed by succinate-semialdehyde dehydrogenase / glutarate-semialdehyde dehydrogenase: gabD1.
L-Glutamate <=> L-Glutamine. 2 L-Glutamate + 2 Oxidized ferredoxin <=> L-Glutamine + 2-Oxoglutarate + 2 Reduced ferredoxin + 2 H+ (R00021, EC 1.4.7.1). Catalysed by glutamate synthase (ferredoxin): gltS_2 (O77CONTIG1_00377), gltB_2 (O77CONTIG1_04635).
L-Glutamate <=> L-Glutamine. 2 L-Glutamate + NADP+ <=> L-Glutamine + 2-Oxoglutarate + NADPH + H+ (R00114, EC 1.4.1.13). Catalysed by glutamate synthase (NADPH) small chain: gltB_1.
2-Oxoglutarate <=> Succinyl-CoA. 2-Oxoglutarate + CoA + NAD+ <=> Succinyl-CoA + CO2 + NADH + H+ (R08549, EC 1.2.1.105). Catalysed by dihydrolipoyl dehydrogenase: lpdA_2.
L-Glutamate <=> L-Glutamyl-tRNA(Glu). tRNA(Glu) + L-Glutamate + ATP <=> L-Glutamyl-tRNA(Glu) + Diphosphate + AMP (R05578, EC 6.1.1.17). Catalysed by glutamyl-tRNA synthetase: gltX2 (O77CONTIG1_02239), gltX (O77CONTIG1_03991).
L-Glutamyl-tRNA(Glu) <=> (S)-4-Amino-5-oxopentanoate. L-Glutamyl-tRNA(Glu) + NADPH + H+ <=> (S)-4-Amino-5-oxopentanoate + tRNA(Glu) + NADP+ (R04109, EC 1.2.1.70). Catalysed by glutamyl-tRNA reductase: hemA (O77CONTIG1_02024).
(S)-4-Amino-5-oxopentanoate <=> 5-Aminolevulinate. 5-Aminolevulinate <=> (S)-4-Amino-5-oxopentanoate (R02272, EC 5.4.3.8). Catalysed by glutamate-1-semialdehyde 2,1-aminomutase: hemL (O77CONTIG1_00292).
5-Aminolevulinate <=> Porphobilinogen. 2 5-Aminolevulinate <=> Porphobilinogen + 2 H2O (R00036, EC 4.2.1.24). Catalysed by porphobilinogen synthase: hemB (O77CONTIG1_00832).
Porphobilinogen <=> Hydroxymethylbilane. 4 Porphobilinogen + H2O <=> Hydroxymethylbilane + 4 Ammonia (R00084, EC 2.5.1.61). Catalysed by hydroxymethylbilane synthase: hemC (O77CONTIG1_00633).
Hydroxymethylbilane <=> Uroporphyrinogen III. Hydroxymethylbilane <=> Uroporphyrinogen III + H2O (R03165, EC 4.2.1.75). Catalysed by uroporphyrinogen III methyltransferase / synthase: nasF_1 (O77CONTIG1_00258).
Uroporphyrinogen III <=> Precorrin 2. 2 S-Adenosyl-L-methionine + Uroporphyrinogen III <=> 2 S-Adenosyl-L-homocysteine + Precorrin 2 (R03194, EC 2.1.1.107). Catalysed by uroporphyrin-III C-methyltransferase: nasF_2 (O77CONTIG1_01609); uroporphyrinogen III methyltransferase / synthase: nasF_1.
3-Phospho-D-glycerate <=> 3-Phosphonooxypyruvate. 3-Phospho-D-glycerate + NAD+ <=> 3-Phosphonooxypyruvate + NADH + H+ (R01513, EC 1.1.1.95). Catalysed by D-3-phosphoglycerate dehydrogenase / 2-oxoglutarate reductase: serA (O77CONTIG1_03577).
D-Fructose 6-phosphate <=> D-Erythrose 4-phosphate. D-Fructose 6-phosphate + Orthophosphate <=> Acetyl phosphate + D-Erythrose 4-phosphate + H2O (R00761, EC 4.1.2.22). Catalysed by xylulose-5-phosphate/fructose-6-phosphate phosphoketolase: xpkA (O77CONTIG1_01681).
D-Ribose 5-phosphate <=> 5-Phospho-alpha-D-ribose 1-diphosphate. ATP + D-Ribose 5-phosphate <=> AMP + 5-Phospho-alpha-D-ribose 1-diphosphate (R01049, EC 2.7.6.1). Catalysed by ribose-phosphate pyrophosphokinase: prs (O77CONTIG1_01136).
L-Serine <=> O-Acetyl-L-serine. L-Serine + Acetyl-CoA <=> O-Acetyl-L-serine + CoA (R00586, EC 2.3.1.30). Catalysed by serine O-acetyltransferase: cysE_1 (O77CONTIG1_00520), cysE_2 (O77CONTIG1_02571), cysE_3 (O77CONTIG1_02652), cysE_4 (O77CONTIG1_04728).
Hydrogen sulfide + O-Acetyl-L-serine <=> Acetate + L-Cysteine. O-Acetyl-L-serine + Hydrogen sulfide <=> L-Cysteine + Acetate (R00897, EC 2.5.1.47). Catalysed by cysteine synthase: cysK1 (O77CONTIG1_00937), cbs (O77CONTIG1_03174).
L-Serine <=> 5,10-Methylenetetrahydromethanopterin. L-Serine + 5,6,7,8-Tetrahydromethanopterin <=> 5,10-Methylenetetrahydromethanopterin + Glycine + H2O (R09099, EC 2.1.2.1). Catalysed by glycine hydroxymethyltransferase: glyA.
2-Phospho-D-glycerate <=> 3-Phospho-D-glycerate (R01518, EC 5.4.2.11, 5.4.2.12). Catalysed by 2,3-bisphosphoglycerate-dependent phosphoglycerate mutase: gpmA (O77CONTIG1_04853); 2,3-bisphosphoglycerate-independent phosphoglycerate mutase: gpmI (O77CONTIG1_01788).
alpha-D-Glucose 6-phosphate <=> beta-D-Fructose 6-phosphate (R02740, EC 5.3.1.9). Catalysed by glucose-6-phosphate isomerase: pgi.
4-Hydroxybenzoate <=> Phenol. 4-Hydroxybenzoate <=> Phenol + CO2 (R01238, EC 4.1.1.61). Catalysed by flavin prenyltransferase: O77CONTIG1_01347.
D-Gluconic acid <=> 6-Phospho-D-gluconate. ATP + D-Gluconic acid <=> ADP + 6-Phospho-D-gluconate (R01737, EC 2.7.1.12). Catalysed by gluconokinase: gntK (O77CONTIG1_01918).
L-Aspartate 4-semialdehyde <=> (2S,4S)-4-Hydroxy-2,3,4,5-tetrahydrodipicolinate. L-Aspartate 4-semialdehyde + Pyruvate <=> (2S,4S)-4-Hydroxy-2,3,4,5-tetrahydrodipicolinate + H2O (R10147, EC 4.3.3.7). Catalysed by 4-hydroxy-tetrahydrodipicolinate synthase: dapA (O77CONTIG1_03712).
Xanthine <=> Urate. Xanthine + NAD+ + H2O <=> Urate + NADH + H+ (R02103, EC 1.17.1.4). Catalysed by xanthine dehydrogenase small subunit: ndhF (O77CONTIG1_03488); xanthine dehydrogenase large subunit: pucD (O77CONTIG1_03489).
5-Hydroxyisourate <=> 5-Hydroxy-2-oxo-4-ureido-2,5-dihydro-1H-imidazole-5-carboxylate. 5-Hydroxyisourate + H2O <=> 5-Hydroxy-2-oxo-4-ureido-2,5-dihydro-1H-imidazole-5-carboxylate (R06601, EC 3.5.2.17). Catalysed by 5-hydroxyisourate hydrolase: pucM (O77CONTIG1_04143).
(S)-Allantoin <=> Allantoate. (S)-Allantoin + H2O <=> Allantoate (R02425, EC 3.5.2.5). Catalysed by allantoinase: pgdA_2 (O77CONTIG1_00327).
Urea <=> HCO3- + Ammonia. Urea + 2 H2O <=> HCO3- + 2 Ammonia (R13420, EC 3.5.1.5). Catalysed by urease subunit alpha: ureC (O77CONTIG1_00454); urease subunit beta: ureB (O77CONTIG1_02823), ureB1 (O77CONTIG1_02824); urease subunit gamma: ureA (O77CONTIG1_02825).
Ammonia <=> L-Glutamine. ATP + L-Glutamate + Ammonia <=> ADP + Orthophosphate + L-Glutamine (R00253, EC 6.3.1.2). Catalysed by glutamine synthetase: glnT_1 (O77CONTIG1_00575), glnA_1 (O77CONTIG1_02559), glnA_2 (O77CONTIG1_03039), glnA_3 (O77CONTIG1_03643), glnT_2 (O77CONTIG1_04442).
(S)-Allantoin <=> (R)(-)-Allantoin (R03925, EC 5.1.99.3). Catalysed by allantoin racemase: O77CONTIG1_04140.
Urate <=> 5-Hydroxyisourate. Urate + NADH + H+ + Oxygen <=> 5-Hydroxyisourate + NAD+ + H2O (R09514, EC 1.14.13.113). Catalysed by FAD-dependent urate hydroxylase: hpxO (O77CONTIG1_04142).
Acrylic acid <=> Acrylamide. Acrylic acid + Ammonia <=> Acrylamide + H2O (R05551, EC 3.5.1.4). Catalysed by amidase: nylA (O77CONTIG1_02957).
3'-Phosphoadenylyl sulfate <=> Adenylyl sulfate. 3'-Phosphoadenylyl sulfate + H2O <=> Adenylyl sulfate + Orthophosphate (R00508, EC 3.1.3.7). Catalysed by 3'(2'), 5'-bisphosphate nucleotidase: cysQ_1 (O77CONTIG1_02684), cysQ_2 (O77CONTIG1_04305).
Hydrogen sulfide <=> Polysulfide. n Hydrogen sulfide + n Quinone <=> Polysulfide + n Hydroquinone (R10152, EC 1.8.5.4). Catalysed by sulfide:quinone oxidoreductase: fccB (O77CONTIG1_04742).
Nitrogen <=> Ammonia. 16 ATP + Nitrogen + 8 Reduced ferredoxin + 8 H+ + 16 H2O <=> 16 Orthophosphate + 16 ADP + 8 Oxidized ferredoxin + 2 Ammonia + Hydrogen (R05185, EC 1.18.6.1). Catalysed by nitrogenase molybdenum-iron protein alpha chain: nifD_2; nitrogenase iron protein NifH: nifH; nitrogenase molybdenum-iron protein beta chain: nifK1.
Thiosulfate <=> Sulfite. Thiosulfate + Cyanide ion <=> Sulfite + Thiocyanate (R01931, EC 2.8.1.1). Catalysed by thiosulfate/3-mercaptopyruvate sulfurtransferase: sseA (O77CONTIG1_01886).
D-Glucose 1-phosphate <=> UDP-glucose. UTP + D-Glucose 1-phosphate <=> Diphosphate + UDP-glucose (R00289, EC 2.7.7.9). Catalysed by UTP---glucose-1-phosphate uridylyltransferase: hddC_1 (O77CONTIG1_00862).
UDP-glucose <=> UDP-glucuronate. UDP-glucose + H2O + 2 NAD+ <=> UDP-glucuronate + 2 NADH + 2 H+ (R00286, EC 1.1.1.22). Catalysed by UDPglucose 6-dehydrogenase: tuaD (O77CONTIG1_02963).
(R)-Lactate <=> Pyruvate. (R)-Lactate + NAD+ <=> Pyruvate + NADH + H+ (R00704, EC 1.1.1.28). Catalysed by D-lactate dehydrogenase: ldhA (O77CONTIG1_01352).
Ethanol <=> Acetaldehyde. Ethanol + NAD+ <=> Acetaldehyde + NADH + H+ (R00754, EC 1.1.1.1). Catalysed by acetaldehyde dehydrogenase / alcohol dehydrogenase: adhE.
D-Fructose 1-phosphate <=> Glycerone phosphate. D-Fructose 1-phosphate <=> Glycerone phosphate + D-Glyceraldehyde (R02568, EC 4.1.2.13). Catalysed by fructose-bisphosphate aldolase, class II: fda.
beta-D-Glucose <=> D-Glucono-1,5-lactone. beta-D-Glucose + NAD+ <=> D-Glucono-1,5-lactone + NADH + H+ (R01520, EC 1.1.1.47). Catalysed by glucose 1-dehydrogenase: ycdF (O77CONTIG1_02855).
beta-D-Glucose <=> D-Glucono-1,5-lactone. beta-D-Glucose + NADP+ <=> D-Glucono-1,5-lactone + NADPH + H+ (R01521, EC 1.1.1.47). Catalysed by glucose 1-dehydrogenase: ycdF.
beta-D-Glucose <=> beta-D-Glucose 6-phosphate. ATP + beta-D-Glucose <=> ADP + beta-D-Glucose 6-phosphate (R01600, EC 2.7.1.2). Catalysed by glucokinase: glk (O77CONTIG1_00529); glucokinase: glkA (O77CONTIG1_04604).
beta-D-Glucose <=> beta-D-Glucose 6-phosphate. Polyphosphate + beta-D-Glucose <=> Polyphosphate + beta-D-Glucose 6-phosphate (R02187, EC 2.7.1.63). Catalysed by polyphosphate glucokinase: ppgK (O77CONTIG1_03761).
alpha-D-Glucose <=> alpha-D-Glucose 6-phosphate. ATP + alpha-D-Glucose <=> ADP + alpha-D-Glucose 6-phosphate (R01786, EC 2.7.1.2). Catalysed by glucokinase: glk; glucokinase: glkA.
alpha-D-Glucose <=> alpha-D-Glucose 6-phosphate. Polyphosphate + alpha-D-Glucose <=> Polyphosphate + alpha-D-Glucose 6-phosphate (R02189, EC 2.7.1.63). Catalysed by polyphosphate glucokinase: ppgK.
D-Glucose 1-phosphate <=> alpha-D-Glucose 6-phosphate (R00959, EC 5.4.2.2). Catalysed by phosphoglucomutase: pgm (O77CONTIG1_04851).
Butanal <=> Butanoyl-CoA. Butanal + CoA + NAD+ <=> Butanoyl-CoA + NADH + H+ (R01172, EC 1.2.1.10). Catalysed by acetaldehyde dehydrogenase / alcohol dehydrogenase: adhE.
Benzoyl phosphate <=> Benzoate. Benzoyl phosphate + H2O <=> Benzoate + Orthophosphate (R01421, EC 3.6.1.7). Catalysed by acylphosphatase: acyP (O77CONTIG1_00509).
Pyridoxamine <=> Pyridoxal. Pyridoxamine + H2O + Oxygen <=> Pyridoxal + Ammonia + Hydrogen peroxide (R01710, EC 1.4.3.5). Catalysed by pyridoxamine 5'-phosphate oxidase: O77CONTIG1_00352.
Pyridoxine <=> Pyridoxal. Pyridoxine + Oxygen <=> Pyridoxal + Hydrogen peroxide (R01711, EC 1.4.3.5). Catalysed by pyridoxamine 5'-phosphate oxidase: O77CONTIG1_00352.
L-Homoserine <=> O-Phospho-L-homoserine. ATP + L-Homoserine <=> ADP + O-Phospho-L-homoserine (R01771, EC 2.7.1.39). Catalysed by homoserine kinase: thrB (O77CONTIG1_02537).
O-Phospho-L-homoserine <=> L-Threonine. O-Phospho-L-homoserine + H2O <=> L-Threonine + Orthophosphate (R01466, EC 4.2.3.1). Catalysed by threonine synthase: thrC_1 (O77CONTIG1_00179), thrC_2 (O77CONTIG1_02844).
L-Threonine <=> Glycine. L-Threonine <=> Glycine + Acetaldehyde (R00751, EC 4.1.2.48). Catalysed by threonine aldolase: ltaE (O77CONTIG1_03375).
L-Homoserine <=> L-Aspartate 4-semialdehyde. L-Homoserine + NAD+ <=> L-Aspartate 4-semialdehyde + NADH + H+ (R01773, EC 1.1.1.3). Catalysed by homoserine dehydrogenase: hom (O77CONTIG1_03902).
L-Homoserine <=> L-Aspartate 4-semialdehyde. L-Homoserine + NADP+ <=> L-Aspartate 4-semialdehyde + NADPH + H+ (R01775, EC 1.1.1.3). Catalysed by homoserine dehydrogenase: hom.
L-Homoserine <=> O-Succinyl-L-homoserine. Succinyl-CoA + L-Homoserine <=> CoA + O-Succinyl-L-homoserine (R01777, EC 2.3.1.46). Catalysed by homoserine O-acetyltransferase/O-succinyltransferase: metX (O77CONTIG1_04875).
Trimethylamine N-oxide <=> Dimethylamine. Trimethylamine N-oxide <=> Dimethylamine + Formaldehyde (R02512, EC 4.1.2.32). Catalysed by trimethylamine-oxide aldolase: gcvT_3 (O77CONTIG1_04437).
LL-2,6-Diaminoheptanedioate <=> meso-2,6-Diaminoheptanedioate (R02735, EC 5.1.1.7). Catalysed by diaminopimelate epimerase: dapF2 (O77CONTIG1_02159).
meso-2,6-Diaminoheptanedioate <=> L-Lysine. meso-2,6-Diaminoheptanedioate <=> L-Lysine + CO2 (R00451, EC 4.1.1.20). Catalysed by diaminopimelate decarboxylase: lysA_1 (O77CONTIG1_00701), lysA_2 (O77CONTIG1_02864).
2,3,4,5-Tetrahydrodipicolinate <=> (2S,4S)-4-Hydroxy-2,3,4,5-tetrahydrodipicolinate. 2,3,4,5-Tetrahydrodipicolinate + NAD+ + H2O <=> (2S,4S)-4-Hydroxy-2,3,4,5-tetrahydrodipicolinate + NADH + H+ (R04198, EC 1.17.1.8). Catalysed by 4-hydroxy-tetrahydrodipicolinate reductase: dapB (O77CONTIG1_02114).
2,3,4,5-Tetrahydrodipicolinate <=> (2S,4S)-4-Hydroxy-2,3,4,5-tetrahydrodipicolinate. 2,3,4,5-Tetrahydrodipicolinate + NADP+ + H2O <=> (2S,4S)-4-Hydroxy-2,3,4,5-tetrahydrodipicolinate + NADPH + H+ (R04199, EC 1.17.1.8). Catalysed by 4-hydroxy-tetrahydrodipicolinate reductase: dapB.
Protoanemonin <=> cis-Acetylacrylate. Protoanemonin + H2O <=> cis-Acetylacrylate (R05510, EC 3.1.1.45). Catalysed by carboxymethylenebutenolidase: clcD_1 (O77CONTIG1_00957), clcD_3 (O77CONTIG1_01512), clcD_4 (O77CONTIG1_04270), clcD_5 (O77CONTIG1_04377).
N-Succinyl-LL-2,6-diaminoheptanedioate <=> N-Succinyl-2-L-amino-6-oxoheptanedioate. N-Succinyl-LL-2,6-diaminoheptanedioate + 2-Oxoglutarate <=> N-Succinyl-2-L-amino-6-oxoheptanedioate + L-Glutamate (R04475, EC 2.6.1.17). Catalysed by acetylornithine/N-succinyldiaminopimelate aminotransferase: argD (O77CONTIG1_04332).
cis-4-Carboxymethylenebut-2-en-4-olide <=> 2-Maleylacetate. cis-4-Carboxymethylenebut-2-en-4-olide + H2O <=> 2-Maleylacetate (R03893, EC 3.1.1.45). Catalysed by carboxymethylenebutenolidase: clcD_1, clcD_3, clcD_4, clcD_5.
trans-3-Chloro-2-propene-1-ol <=> trans-3-Chloroallyl aldehyde. trans-3-Chloro-2-propene-1-ol + NAD+ <=> trans-3-Chloroallyl aldehyde + NADH + H+ (R05233, EC 1.1.1.1). Catalysed by acetaldehyde dehydrogenase / alcohol dehydrogenase: adhE.
cis-3-Chloro-2-propene-1-ol <=> cis-3-Chloroallyl aldehyde. cis-3-Chloro-2-propene-1-ol + NAD+ <=> cis-3-Chloroallyl aldehyde + NADH + H+ (R05234, EC 1.1.1.1). Catalysed by acetaldehyde dehydrogenase / alcohol dehydrogenase: adhE.
cis-2-Chloro-4-carboxymethylenebut-2-en-1,4-olide <=> 2-Chloromaleylacetate. cis-2-Chloro-4-carboxymethylenebut-2-en-1,4-olide + H2O <=> 2-Chloromaleylacetate (R05511, EC 3.1.1.45). Catalysed by carboxymethylenebutenolidase: clcD_1, clcD_3, clcD_4, clcD_5.
trans-4-Carboxymethylenebut-2-en-4-olide <=> 2-Maleylacetate. trans-4-Carboxymethylenebut-2-en-4-olide + H2O <=> 2-Maleylacetate (R06838, EC 3.1.1.45). Catalysed by carboxymethylenebutenolidase: clcD_1, clcD_3, clcD_4, clcD_5.
1-Carboxybiuret <=> Urea-1,3-dicarboxylate. 1-Carboxybiuret + H2O <=> Urea-1,3-dicarboxylate + Ammonia (R12333, EC 3.5.1.131). Catalysed by 1-carboxybiuret hydrolase: atzE (O77CONTIG1_01204).
Biuret <=> Urea-1-carboxylate. Biuret + H2O <=> Urea-1-carboxylate + Ammonia (R05563, EC 3.5.1.84). Catalysed by biuret amidohydrolase: rutB_1 (O77CONTIG1_01702), rutB_2 (O77CONTIG1_01704).
2,5-Dichloro-carboxymethylenebut-2-en-4-olide <=> 2,5-Dichloro-4-oxohex-2-enedioate. 2,5-Dichloro-carboxymethylenebut-2-en-4-olide + H2O <=> 2,5-Dichloro-4-oxohex-2-enedioate (R06835, EC 3.1.1.45). Catalysed by carboxymethylenebutenolidase: clcD_1, clcD_3, clcD_4, clcD_5.
1-Hydroxymethylnaphthalene <=> 1-Naphthaldehyde. 1-Hydroxymethylnaphthalene + NAD+ <=> 1-Naphthaldehyde + NADH + H+ (R06917, EC 1.1.1.1). Catalysed by acetaldehyde dehydrogenase / alcohol dehydrogenase: adhE.
(2-Naphthyl)methanol <=> 2-Naphthaldehyde. (2-Naphthyl)methanol + NAD+ <=> 2-Naphthaldehyde + NADH + H+ (R06927, EC 1.1.1.1). Catalysed by acetaldehyde dehydrogenase / alcohol dehydrogenase: adhE.
2-Phenylacetamide <=> Phenylacetic acid. 2-Phenylacetamide + H2O <=> Phenylacetic acid + Ammonia (R02540, EC 3.5.1.4). Catalysed by amidase: nylA.
Phenylacetonitrile <=> Phenylacetic acid. Phenylacetonitrile + 2 H2O <=> Phenylacetic acid + Ammonia (R07855, EC 3.5.5.1). Catalysed by nitrilase: nitA (O77CONTIG1_03060).
Benzonitrile <=> Benzoate. Benzonitrile + 2 H2O <=> Benzoate + Ammonia (R05591, EC 3.5.5.1). Catalysed by nitrilase: nitA.
Benzamide <=> Benzoate. Benzamide + H2O <=> Benzoate + Ammonia (R05590, EC 3.5.1.4). Catalysed by amidase: nylA.
5-Fluoromuconolactone <=> 2-Maleylacetate. 5-Fluoromuconolactone + H2O <=> 2-Maleylacetate + Hydrofluoric acid (R08120, EC 3.1.1.45). Catalysed by carboxymethylenebutenolidase: clcD_1, clcD_3, clcD_4, clcD_5.
4-Fluoromuconolactone <=> 2-Maleylacetate. 4-Fluoromuconolactone + H2O <=> 2-Maleylacetate + Hydrofluoric acid (R08121, EC 3.1.1.45). Catalysed by carboxymethylenebutenolidase: clcD_1, clcD_3, clcD_4, clcD_5.
2,3,5-Trichlorodienelactone <=> 2,3,5-Trichloromaleylacetate. 2,3,5-Trichlorodienelactone + H2O <=> 2,3,5-Trichloromaleylacetate (R09136, EC 3.1.1.45). Catalysed by carboxymethylenebutenolidase: clcD_1, clcD_3, clcD_4, clcD_5.
3-Chloro-2-methyldienelactone <=> 3-Chloro-2-methylmaleylacetate. 3-Chloro-2-methyldienelactone + H2O <=> 3-Chloro-2-methylmaleylacetate (R09220, EC 3.1.1.45). Catalysed by carboxymethylenebutenolidase: clcD_1, clcD_3, clcD_4, clcD_5.
2-Chloro-5-methyl-cis-dienelactone <=> 2-Chloro-5-methylmaleylacetate. 2-Chloro-5-methyl-cis-dienelactone + H2O <=> 2-Chloro-5-methylmaleylacetate (R09222, EC 3.1.1.45). Catalysed by carboxymethylenebutenolidase: clcD_1, clcD_3, clcD_4, clcD_5.
Triuret <=> 1-Carboxybiuret. Triuret + H2O <=> 1-Carboxybiuret + Ammonia (R13636, EC 3.5.2.-). Catalysed by triuret hydrolase: rutB_2.

[Modules complete in this genome]
Pentose phosphate pathway (Pentose phosphate cycle) (M00004)
Pentose phosphate pathway, oxidative phase, glucose-6P => ribulose-5P (M00006)
Pentose phosphate pathway, non-oxidative phase, fructose-6P => ribose-5P (M00007)
Assimilatory sulfate reduction, sulfate => H2S (M00176)
Assimilatory nitrate reduction, nitrate => ammonia (M00531)
Phosphate acetyltransferase-acetate kinase pathway, acetyl-CoA => acetate (M00579)
CAM (Crassulacean acid metabolism), dark (M00168)
Reductive pentose phosphate cycle (Calvin cycle) (M00165)
Nitrogen fixation, nitrogen => ammonia (M00175)
